Histidine metabolism in Brachypodium distachyon
Subsystem of Brachypodium_distachyon_SEED_model (dengxiao01/model_contorl), a genome-scale metabolic model of Brachypodium distachyon. It holds 10 reactions and 7 genes.
The model file names no subsystems; reactions are grouped by the subsystem or pathway that their identifiers have in BiGG, VMH, KEGG or MetaCyc, so a group may be only a fragment of its pathway.

- ATP + PRPP → PPi + H+ + Phosphoribosyl-ATP in the stroma_0. 1 5 phospho D ribosyl ATP diphosphate phospho alpha D ribosyl transferase d0 (EC 2.4.2.17), encoded by Bradi1g76130.1.
- H2O + Phosphoribosyl-ATP → PPi + 2 H+ + Phosphoribosyl-AMP in the stroma_0. Phosphoribosyl-ATP pyrophosphohydrolase (EC 3.6.1.31), encoded by Bradi2g10490.1.
- H2O + Phosphoribosyl-AMP ⇌ phosphoribosylformiminoaicar-phosphate in the stroma_0. 1-(5-phospho-D-ribosyl)-AMP 1,6-hydrolase (EC 3.5.4.19), encoded by Bradi2g10490.1.
- H+ + phosphoribosylformiminoaicar-phosphate ⇌ phosphoribulosylformimino-AICAR-phosphate in the stroma_0. N 5 Phospho D ribosylformimino 5 amino 1 5 phospho D ribosyl 4 imidazolecarboxamide ketol isomerase d0 (EC 5.3.1.16), encoded by Bradi2g25930.1.
- L-Glutamine + phosphoribulosylformimino-AICAR-phosphate → L-Glutamate + 2 H+ + D-erythro-imidazol-glycerol-phosphate + AICAR in the stroma_0. Imidazole-glycerol-3-phosphate synthase (EC 2.4.2.-, 4.1.3.-, 4.3.2.10), encoded by Bradi1g67700.1 or Bradi1g67700.1.
- 2-Oxoglutarate + L-histidinol-phosphate ⇌ L-Glutamate + imidazole acetol-phosphate in the stroma_0. 5-Amino-2-oxopentanoate:2-oxoglutarate aminotransferase (EC 2.6.1.9), encoded by Bradi3g52980.1.
- D-erythro-imidazol-glycerol-phosphate → H2O + imidazole acetol-phosphate in the stroma_0. D-erythro-1-(Imidazol-4-yl)glycerol 3-phosphate hydro-lyase (EC 4.2.1.19), encoded by Bradi5g21900.1.
- H2O + L-histidinol-phosphate ⇌ Phosphate + L-Histidinol in the stroma_0. L histidinol phosphate phosphatase d0 (EC 3.1.3.15), encoded by unknown gene.
- NAD + L-Histidinol ⇌ NADH + H+ + L-Histidinal in the stroma_0. L-Histidinol:NAD+ oxidoreductase (EC 1.1.1.23), encoded by Bradi1g17340.1.
- H2O + NAD + L-Histidinal ⇌ NADH + 2 H+ + L-Histidine in the stroma_0. L-Histidinal:NAD+ oxidoreductase (EC 1.1.1.23), encoded by Bradi1g17340.1.